HealthyGEM (ssbio/Alveolar-Macrophage): Cysteine and methionine metabolism
Organism: Homo sapiens
23 reactions and 28 genes.

reaction | equation | compartment | EC | gene rule | PMID
MAR03877: S-Adenosyl-L-homocysteine hydrolase | H2O + SAH → adenosine + homocysteine | cytosol | 3.3.1.1 | AHCY or AHCYL2 | 8093102
MAR03917: 5-methyltetrahydrofolate:L-homocysteine S-methyltransferase | 5-methyl-THF + homocysteine → H+ + methionine + THF | cytosol | 2.1.1.13 | MTR | 7961628, 9013615
MAR03875: ATP:L-methionine S-adenosyltransferase | ATP + H2O + methionine → Pi + PPi + SAM | cytosol | 2.5.1.6 | MAT2B or MAT1A or MAT2A | 7213623
MAR03920 | H2O + homocysteine-thiolactone ⇌ H+ + homocysteine | cytosol | 3.1.1.2 | PON1 or PON3 or PON2 | 12234471, 11226414
MAR03881: L-cystathionine cysteine-lyase (deaminating | H2O + L-cystathionine → 2-oxobutyrate + cysteine + H+ + NH3 | cytosol | 4.4.1.1 | CTH | 10212249, 629532
MAR03912: L-Cysteine:2-oxoglutarate aminotransferase | AKG + cysteine ⇌ glutamate + mercaptopyruvate | cytosol | 2.6.1.1, 2.6.1.3 | GOT1 or GOT2 | 7426616, 7719646
MAR05391 | 4-methylthio-2-oxobutanoic acid + glutamate → AKG + methionine | cytosol | 2.6.1.5 | TAT | -
MAR08066: L-cysteate:2-oxoglutarate aminotransferase | 3-sulfopyruvate + glutamate ⇌ AKG + L-cysteate | cytosol | 2.6.1.1, 2.6.1.3 | GOT1 or GOT2 | -
MAR03928: 3-mercaptopyruvate:sulfide sulfurtransferase | H+ + mercaptopyruvate + sulfite → H2S2O3 + pyruvate | cytosol | 2.8.1.2 | MPST or TST | 1953758, 851908
MAR06515: 3-mercaptopyruvate:sulfide sulfurtransferase | mercaptopyruvate + sulfite → pyruvate + thiosulfate | cytosol | 2.8.1.2 | MPST or TST | -
MAR06518 | hydrogen-cyanide + mercaptopyruvate → H+ + pyruvate + thiocyanate | cytosol | 2.8.1.2 | MPST or TST | -
MAR06519: 3-Mercaptolactate:NAD+ oxidoreductase | 3-mercaptolactate + NAD+ ⇌ H+ + mercaptopyruvate + NADH | cytosol | 1.1.1.27 | LDHB or LDHC or LDHAL6B | -
MAR03995 | cystine + H+ + NADPH ⇌ 2 cysteine + NADP+ | cytosol | 1.8.1.9 | TXNRD2 or TXNRD3 or TXNRD1 | 18042542
MAR04302: L-cysteine hydrogen-sulfide-lyase (deaminating | cysteine + H2O → 2 H+ + H2S + NH3 + pyruvate | cytosol | 4.4.1.1, 4.4.1.8 | CTH | 10212249, 629532
MAR05385: 5-methylthio-5-deoxy-D-ribose-1-phosphate ketol-isomerase | methylthioribose-1p → S-methyl-5-thio-D-ribulose-1-phosphate | cytosol | 5.3.1.23 | MRI1 | -
MAR05386: S-methyl-5-thio-D-ribulose-1-phosphate hydro-lyase | S-methyl-5-thio-D-ribulose-1-phosphate → 2,3-diketo-5-methylthiopentyl-1-phosphate + H2O | cytosol | 4.2.1.109 | APIP | -
MAR05387: Acireductone Synthase | 2,3-diketo-5-methylthiopentyl-1-phosphate + H2O → 1,2-dihydroxy-5-(methylthio)pent-1-en-3-one + Pi | cytosol | 3.1.3.77 | ENOPH1 | 21749716
MAR05389: Acireductone Dixoygenase 1 | 1,2-dihydroxy-5-(methylthio)pent-1-en-3-one + O2 → 4-methylthio-2-oxobutanoic acid + formate + 2 H+ | cytosol | 1.13.11.54 | ADI1 | 21749716
MAR06520: thiosulfate:cyanide sulfurtranserase | hydrogen-cyanide + thiosulfate ⇌ H+ + sulfite + thiocyanate | mitochondria | 2.8.1.1 | MPST or TST | 1953758, 9070219
MAR04189: Sulfite:oxygen oxidoreductase | H2O + O2 + sulfite → H2O2 + sulfate | mitochondria | 1.8.3.1 | SUOX | 12763039, 16475804, 17459792
MAR08068: (R)-2-hydroxyacid:NAD+ oxidoreductase | (S)-3-sulfolactate + NAD+ ⇌ 3-sulfopyruvate + H+ + NADH | cytosol | 1.1.1.37 | MDH1 | -
MAR08069: (R)-2-hydroxyacid:NAD+ oxidoreductase | (S)-3-sulfolactate + NAD+ ⇌ 3-sulfopyruvate + H+ + NADH | mitochondria | 1.1.1.37 | MDH2 | -
MAR08067: L-cysteate:2-oxoglutarate aminotransferase | 3-sulfopyruvate + glutamate ⇌ AKG + L-cysteate | mitochondria | 2.6.1.1, 2.6.1.3 | GOT2 | -